One subsystem of Path2Models BMID000000141326, a genome-scale metabolic model of Streptococcus pneumoniae (strain ATCC 700669 / Spain 23F-1): 1 reaction and 3 genes.
The model assigns no subsystems; reactions are grouped by the KEGG pathway of their KEGG reaction, so a group may be only a fragment of its pathway. Arrows are two-way because the pipeline did not curate directions.

reaction | equation | compartment | EC | gene rule | PMID
sedoheptulose-7-phosphate:D-glyceraldehyde-3-phosphate glycolaldehydetransferase | sedoheptulose 7-phosphate(2-) + 1-deoxy-1-imino-D-erythrose 4-phosphate ⇌ 3-amino-3-deoxy-D-fructose 6-phosphate + D-ribose 5-phosphate | intracellular | 2.2.1.-, 2.2.1.1 | SPN23F_20510 or SPN23F_21590 or SPN23F_21600 | -

Genes: SPN23F_20510, SPN23F_21590, SPN23F_21600

Subsystem: Biosynthesis of ansamycins